16bestgem Thalassiosira pseudonana: docosahexaenoate biosynthesis I (lower eukaryotes)
Organism: Thalassiosira pseudonana
4 reactions and 13 genes.

reaction | equation | compartment | EC | gene rule | PMID
RXN-12797: microsomal delta-4 desaturase | a [glycerolipid](7Z,10Z,13Z,16Z,19Z)-docosapentaenoate + dioxygen + 2 a ferrocytochrome b5 + 2 H+ => a [glycerolipid]-(4Z,7Z,10Z,13Z,16Z,19Z)-docosahexaenoate + 2 a ferricytochrome b5 + 2 H2O | cytosol | - | (THAPSDRAFT_32546 and THAPSDRAFT_10501) or (THAPS_23391 and THAPSDRAFT_22544) or (THAPSDRAFT_bd1216) | -
RXN-13443 | (5Z,8Z,11Z,14Z,17Z)-3-oxodocosapentaenoyl-CoA + NAD(P)H + H+ => (3R,5Z,8Z,11Z,14Z,17Z)-3-hydroxydocosapentaenoyl-CoA + NAD(P)+ | cytosol | - | (THAPSDRAFT_22650) or (THAPS_35459) | -
RXN-13445 | (2E,7Z,10Z,13Z,16Z,19Z)-docosahexaenoyl-CoA + a reduced two electron carrier => (7Z,10Z,13Z,16Z,19Z)-docosapentaenoyl-CoA + an oxidized electron carrier | cytosol | - | (THAPSDRAFT_33911) or (THAPSDRAFT_9867) or (THAPSDRAFT_263997 and THAPSDRAFT_263994) | -
RXN-17688 | a [glycerolipid]-(5Z,8Z,11Z,14Z,17Z)-icosapentaenoate + coenzyme A <=> (5Z,8Z,11Z,14Z,17Z)-icosapentaenoyl-CoA + a glycerolipid | cytosol | - | (THAPSDRAFT_31566) or (THAPSDRAFT_2481) | -

Genes: THAPSDRAFT_32546, THAPSDRAFT_10501, THAPS_23391, THAPSDRAFT_22544, THAPSDRAFT_bd1216, THAPSDRAFT_22650, THAPS_35459, THAPSDRAFT_33911, THAPSDRAFT_9867, THAPSDRAFT_263997, THAPSDRAFT_263994, THAPSDRAFT_31566, THAPSDRAFT_2481